One subsystem of AGORA2 Escherichia coli O104 H4 str H112180282, a genome-scale metabolic model of Escherichia coli O104 H4 str H112180282, version 2.01: 205 reactions and 76 genes (part 2 of 2).

- H+ + Phosphatidylserine (14-methyl-hexadecanoyl, anteiso-C17) → CO2 + Phosphatidylethanolamine (14-methyl-hexadecanoyl, anteiso-C17) in the cytosol. anteisoheptadecanoyl-phosphatidylserine decarboxylase (EC 4.1.1.65), encoded by I1C_RS0100310.
- Glycerol 3-phosphate + H+ + fa1coa,Iso-C14:0 CoA Isotetradecanoyl-CoA → 1-isotetradecanoyl-sn-glycerol 3-phosphate (12-methyl-tridecanoyl, iso-C14) + CoA in the cytosol. isotetradecanoyl-glycerol-3-phosphate O-acyltransferase (EC 2.3.1.15), encoded by (WP_001272796.1 or I1C_RS0125205) or (I1C_RS0119765 and I1C_RS0108245).
- 1-isotetradecanoyl-sn-glycerol 3-phosphate (12-methyl-tridecanoyl, iso-C14) + fa1coa,Iso-C14:0 CoA Isotetradecanoyl-CoA → CoA + H+ + 1,2-diisotetradecanoyl-sn-glycerol 3-phosphate (12-methyl-tridecanoyl, iso-C14) in the cytosol. isotetradecanoyl-1-acylglycerol-3-phosphate O-acyltransferase (EC 2.3.1.51), encoded by I1C_RS0119570 or WP_000965703.1.
- CTP + H+ + 1,2-diisotetradecanoyl-sn-glycerol 3-phosphate (12-methyl-tridecanoyl, iso-C14) → CDP-1,2-diisotetradecanoylglycerol (12-methyl-tridecanoyl, iso-C14) + Diphosphate in the cytosol. isotetradecanoyl-phosphatidate cytidylyltransferase (EC 2.7.7.41), encoded by I1C_RS0102450 or WP_000922446.1 or I1C_RS0109900.
- CDP-1,2-diisotetradecanoylglycerol (12-methyl-tridecanoyl, iso-C14) + Glycerol 3-phosphate → CMP + H+ + Phosphatidylglycerophosphate (12-methyltridecanoyl, iso-C14) in the cytosol. isotetradecanoyl-CDPdiacylglycerolsn-glycerol-3-phosphate 3-phosphatidyltransferase (EC 2.7.8.5), encoded by I1C_RS0109895 or WP_001160187.1 or I1C_RS0113325.
- H2O + Phosphatidylglycerophosphate (12-methyltridecanoyl, iso-C14) → Phosphatidylglycerol (12-methyltridecanoyl, iso-C14) + phosphate in the cytosol. isotetradecanoyl-Phosphatidylglycerophosphate phosphohydrolase (EC 3.1.3.27), encoded by (I1C_RS0103740 or WP_000154044.1) or (WP_001256538.1 or I1C_RS0109400).
- CDP-1,2-diisotetradecanoylglycerol (12-methyl-tridecanoyl, iso-C14) + L-serine → CMP + H+ + Phosphatidylserine (12-methyl-tridecanoyl, iso-C14) in the cytosol. isotetradecanoyl-CDPdiacylglycerol-serine O-phosphatidyltransferase (EC 2.7.8.8), encoded by I1C_RS0116915.
- H+ + Phosphatidylserine (12-methyl-tridecanoyl, iso-C14) → CO2 + Phosphatidylethanolamine (12-methyl-tridecanoyl, iso-C14) in the cytosol. isotetradecanoyl-phosphatidylserine decarboxylase (EC 4.1.1.65), encoded by I1C_RS0100310.
- Glycerol 3-phosphate + H+ + fa3coa,Iso-C15:0 CoA Isopentadecanoyl-CoA → 1-isopentadecanoyl-sn-glycerol 3-phosphate (13-methyl-tetradecanoyl, iso-C15) + CoA in the cytosol. isopentadecanoyl-glycerol-3-phosphate O-acyltransferase (EC 2.3.1.15), encoded by (I1C_RS0125205 or WP_001272796.1) or (I1C_RS0119765 and I1C_RS0108245).
- 1-isopentadecanoyl-sn-glycerol 3-phosphate (13-methyl-tetradecanoyl, iso-C15) + fa3coa,Iso-C15:0 CoA Isopentadecanoyl-CoA → CoA + H+ + 1,2-diisopentadecanoyl-sn-glycerol 3-phosphate (13-methyl-tetradecanoyl, iso-C15) in the cytosol. isopentadecanoyl-1-acylglycerol-3-phosphate O-acyltransferase (EC 2.3.1.51), encoded by WP_000965703.1 or I1C_RS0119570.
- CTP + H+ + 1,2-diisopentadecanoyl-sn-glycerol 3-phosphate (13-methyl-tetradecanoyl, iso-C15) → CDP-1,2-diisopentadecanoylglycerol (13-methyl-tetradecanoyl, iso-C15) + Diphosphate in the cytosol. isopentadecanoyl-phosphatidate cytidylyltransferase (EC 2.7.7.41), encoded by WP_000922446.1 or I1C_RS0109900 or I1C_RS0102450.
- CDP-1,2-diisopentadecanoylglycerol (13-methyl-tetradecanoyl, iso-C15) + Glycerol 3-phosphate → CMP + H+ + Phosphatidylglycerophosphate (13-methyltetradecanoyl, iso-C15) in the cytosol. isopentadecanoyl-CDPdiacylglycerolsn-glycerol-3-phosphate 3-phosphatidyltransferase (EC 2.7.8.5), encoded by I1C_RS0113325 or WP_001160187.1 or I1C_RS0109895.
- H2O + Phosphatidylglycerophosphate (13-methyltetradecanoyl, iso-C15) → Phosphatidylglycerol (13-methyltetradecanoyl, iso-C15) + phosphate in the cytosol. isopentadecanoyl-Phosphatidylglycerophosphate phosphohydrolase (EC 3.1.3.27), encoded by (I1C_RS0103740 or WP_000154044.1) or (I1C_RS0109400 or WP_001256538.1).
- CDP-1,2-diisopentadecanoylglycerol (13-methyl-tetradecanoyl, iso-C15) + L-serine → CMP + H+ + Phosphatidylserine (13-methyl-tetradecanoyl, iso-C15) in the cytosol. isopentadecanoyl-CDPdiacylglycerol-serine O-phosphatidyltransferase (EC 2.7.8.8), encoded by I1C_RS0116915.
- H+ + Phosphatidylserine (13-methyl-tetradecanoyl, iso-C15) → CO2 + Phosphatidylethanolamine (13-methyl-tetradecanoyl, iso-C15) in the cytosol. isopentadecanoyl-phosphatidylserine decarboxylase (EC 4.1.1.65), encoded by I1C_RS0100310.
- Glycerol 3-phosphate + H+ + fa6coa,Iso-C16:0 CoA Isohexadecanoyl-CoA → 1-isohexadecanoyl-sn-glycerol 3-phosphate (14-methyl-pentadecanoyl, iso-C16) + CoA in the cytosol. isohexadecanoyl-glycerol-3-phosphate O-acyltransferase (EC 2.3.1.15), encoded by (I1C_RS0125205 or WP_001272796.1) or (I1C_RS0119765 and I1C_RS0108245).
- 1-isohexadecanoyl-sn-glycerol 3-phosphate (14-methyl-pentadecanoyl, iso-C16) + fa6coa,Iso-C16:0 CoA Isohexadecanoyl-CoA → CoA + H+ + 1,2-diisohexadecanoyl-sn-glycerol 3-phosphate (14-methyl-pentadecanoyl, iso-C16) in the cytosol. isohexadecanoyl-1-acylglycerol-3-phosphate O-acyltransferase (EC 2.3.1.51), encoded by I1C_RS0119570 or WP_000965703.1.
- CTP + H+ + 1,2-diisohexadecanoyl-sn-glycerol 3-phosphate (14-methyl-pentadecanoyl, iso-C16) → CDP-1,2-diisohexadecanoylglycerol (14-methyl-pentadecanoyl, iso-C16) + Diphosphate in the cytosol. isohexadecanoyl-phosphatidate cytidylyltransferase (EC 2.7.7.41), encoded by I1C_RS0102450 or WP_000922446.1 or I1C_RS0109900.
- CDP-1,2-diisohexadecanoylglycerol (14-methyl-pentadecanoyl, iso-C16) + Glycerol 3-phosphate → CMP + H+ + Phosphatidylglycerophosphate (14-methylpentadecanoyl, iso-C16) in the cytosol. isohexadecanoyl-CDPdiacylglycerolsn-glycerol-3-phosphate 3-phosphatidyltransferase (EC 2.7.8.5), encoded by I1C_RS0113325 or WP_001160187.1 or I1C_RS0109895.
- H2O + Phosphatidylglycerophosphate (14-methylpentadecanoyl, iso-C16) → Phosphatidylglycerol (14-methylpentadecanoyl, iso-C16) + phosphate in the cytosol. isohexadecanoyl-Phosphatidylglycerophosphate phosphohydrolase (EC 3.1.3.27), encoded by (I1C_RS0103740 or WP_000154044.1) or (I1C_RS0109400 or WP_001256538.1).
- CDP-1,2-diisohexadecanoylglycerol (14-methyl-pentadecanoyl, iso-C16) + L-serine → CMP + H+ + Phosphatidylserine (14-methyl-pentadecanoyl, iso-C16) in the cytosol. isohexadecanoyl-CDPdiacylglycerol-serine O-phosphatidyltransferase (EC 2.7.8.8), encoded by I1C_RS0116915.
- H+ + Phosphatidylserine (14-methyl-pentadecanoyl, iso-C16) → CO2 + Phosphatidylethanolamine (14-methyl-pentadecanoyl, iso-C16) in the cytosol. isohexadecanoyl-phosphatidylserine decarboxylase (EC 4.1.1.65), encoded by I1C_RS0100310.
- Glycerol 3-phosphate + fa11coa, Iso-C17:0 CoA Isoheptadecanoyl-CoA → 1-isoheptadecanoyl-sn-glycerol 3-phosphate (15-methyl-hexadecanoyl, iso-C17) + CoA in the cytosol. isoheptadecanoyl-glycerol-3-phosphate O-acyltransferase (EC 2.3.1.15), encoded by (I1C_RS0125205 or WP_001272796.1) or (I1C_RS0108245 and I1C_RS0119765).
- 1-isoheptadecanoyl-sn-glycerol 3-phosphate (15-methyl-hexadecanoyl, iso-C17) + fa11coa, Iso-C17:0 CoA Isoheptadecanoyl-CoA → CoA + 1,2-diisoheptadecanoyl-sn-glycerol 3-phosphate (15-methyl-hexadecanoyl, iso-C17) in the cytosol. isoheptadecanoyl-1-acylglycerol-3-phosphate O-acyltransferase (EC 2.3.1.51), encoded by WP_000965703.1 or I1C_RS0119570.
- CTP + H+ + 1,2-diisoheptadecanoyl-sn-glycerol 3-phosphate (15-methyl-hexadecanoyl, iso-C17) → CDP-1,2-diisoheptadecanoylglycerol (15-methyl-hexadecanoyl, iso-C17) + Diphosphate in the cytosol. isoheptadecanoyl-phosphatidate cytidylyltransferase (EC 2.7.7.41), encoded by I1C_RS0102450 or WP_000922446.1 or I1C_RS0109900.
- CDP-1,2-diisoheptadecanoylglycerol (15-methyl-hexadecanoyl, iso-C17) + Glycerol 3-phosphate → CMP + H+ + Phosphatidylglycerophosphate (15-methyl-hexadecanoyl, iso-C17) in the cytosol. isoheptadecanoyl-CDPdiacylglycerolsn-glycerol-3-phosphate 3-phosphatidyltransferase (EC 2.7.8.5), encoded by I1C_RS0113325 or I1C_RS0109895 or WP_001160187.1.
- H2O + Phosphatidylglycerophosphate (15-methyl-hexadecanoyl, iso-C17) → Phosphatidylglycerol (15-methyl-hexadecanoyl, iso-C17) + phosphate in the cytosol. isoheptadecanoyl-Phosphatidylglycerophosphate phosphohydrolase (EC 3.1.3.27), encoded by (WP_000154044.1 or I1C_RS0103740) or (WP_001256538.1 or I1C_RS0109400).
- CDP-1,2-diisoheptadecanoylglycerol (15-methyl-hexadecanoyl, iso-C17) + L-serine → CMP + H+ + Phosphatidylserine (15-methyl-hexadecanoyl, iso-C17) in the cytosol. isoheptadecanoyl-CDPdiacylglycerol-serine O-phosphatidyltransferase (EC 2.7.8.8), encoded by I1C_RS0116915.
- H+ + Phosphatidylserine (15-methyl-hexadecanoyl, iso-C17) → CO2 + Phosphatidylethanolamine (15-methyl-hexadecanoyl, iso-C17) in the cytosol. isoheptadecanoyl-phosphatidylserine decarboxylase (EC 4.1.1.65), encoded by I1C_RS0100310.
- Glycerol 3-phosphate + NAD+ ⇌ Dihydroxyacetone phosphate + H+ + NADH in the cytosol. Glycerol-3-Phosphate Dehydrogenase (NAD) (EC 1.1.1.94), encoded by I1C_RS0122685 or I1C_RS0122685.
- Dihydroxyacetone phosphate + H2O → glycerone + phosphate in the cytosol. Alkaline Phosphatase (EC 3.1.3.1), encoded by I1C_RS0103570 or WP_001351506.1.
- Acyl coenzyme A + Dihydroxyacetone phosphate ⇌ 1-acylglycerone 3-phosphate(2-) + CoA + H+ in the cytosol. Acyl-CoA:glycerone-phosphate O-acyltransferase, encoded by WP_001122789.1 or I1C_RS0125025.
- Glycerol 3-phosphate + NADP+ → Dihydroxyacetone phosphate + H+ + NADPH in the cytosol. glycerol-3-phosphate dehydrogenase (NADP) (EC 1.1.1.94), encoded by I1C_RS0122685 or I1C_RS0122685.
- Glycerol 3-phosphate + Ubiquinone-8 → Dihydroxyacetone phosphate + Ubiquinol-8 in the cytosol. glycerol-3-phosphate dehydrogenase (ubiquinone-8) (EC 1.1.99.5), encoded by WP_000448139.1.
- Glycerol 3-phosphate + Menaquinone 8 → Dihydroxyacetone phosphate + Menaquinol 8 in the cytosol. glycerol-3-phosphate dehydrogenase (menaquinone-8) (EC 1.1.99.5), encoded by I1C_RS0121530 or ((I1C_RS0115095 or WP_000857257.1) and (WP_001209921.1 or I1C_RS0115100)).
- 2-Demethylmenaquinone 8 + Glycerol 3-phosphate → 2-Demethylmenaquinol 8 + Dihydroxyacetone phosphate in the cytosol. glycerol-3-phosphate dehydrogenase (demethylmenaquinone-8) (EC 1.1.99.5), encoded by I1C_RS0121530 or ((I1C_RS0115095 or WP_000857257.1) and (I1C_RS0115100 or WP_001209921.1)).
- FAD + Glycerol 3-phosphate → Dihydroxyacetone phosphate + FADH2 in the cytosol. glycerol 3 phosphate dehydrogenase FAD irreversible, encoded by (I1C_RS0115100 or WP_001209921.1) or I1C_RS0121530 or (I1C_RS0115095 or WP_000857257.1) or WP_000448139.1.
- Glycerol + NADP+ ⇌ D-Glyceraldehyde + H+ + NADPH in the cytosol. Glycerol:NADP+ Oxidoreductase (EC 1.1.1.72), encoded by WP_001058807.1.
- CDP-1,2-ditetradecanoylglycerol + L-serine → CMP + H+ + phosphatidylserine (ditetradecanoyl, n-C14:0) in the cytosol. Phosphatidylserine syntase (n-C14:0) (EC 2.7.8.8), encoded by I1C_RS0116915.
- H+ + phosphatidylserine (ditetradecanoyl, n-C14:0) → CO2 + phosphatidylethanolamine (ditetradecanoyl, n-C14:0) in the cytosol. Phosphatidylserine decarboxylase (n-C14:0) (EC 4.1.1.65), encoded by I1C_RS0100310.
- N-Acyl-L-amino acid + H2O ⇌ R total + H+ + L-2-Amino acid in the cytosol. N-Acyl-L-amino-acid amidohydrolase, encoded by WP_001277801.1.
- ATP + CoA + Pimelate → AMP + Pimeloyl-CoA + Diphosphate in the cytosol. 6-carboxyhexanoate-CoA ligase (EC 6.2.1.14), no gene assigned.
- 1,2-Diacyl-sn-glycerol (didodecanoyl, n-C12:0) + ATP → ADP + H+ + 1,2-didodecanoyl-sn-glycerol 3-phosphate in the cytosol. diacylglycerol kinase (n-C12:0) (EC 2.7.1.107), encoded by WP_000002907.1 or I1C_RS0125210.
- 1,2-Diacyl-sn-glycerol (ditetradecanoyl, n-C14:0) + ATP → ADP + H+ + 1,2-ditetradecanoyl-sn-glycerol 3-phosphate in the cytosol. diacylglycerol kinase (n-C14:0) (EC 2.7.1.107), encoded by WP_000002907.1 or I1C_RS0125210.
- 1,2-Diacyl-sn-glycerol (ditetradec-7-enoyl, n-C14:1) + ATP → ADP + H+ + 1,2-ditetradec-7-enoyl-sn-glycerol 3-phosphate in the cytosol. diacylglycerol kinase (n-C14:1) (EC 2.7.1.107), encoded by WP_000002907.1 or I1C_RS0125210.
- 1,2-Diacyl-sn-glycerol (dihexadecanoyl, n-C16:0) + ATP → ADP + H+ + 1,2-dihexadecanoyl-sn-glycerol 3-phosphate in the cytosol. diacylglycerol kinase (n-C16:0) (EC 2.7.1.107), encoded by WP_000002907.1 or I1C_RS0125210.
- 1,2-Diacyl-sn-glycerol (dihexadec-9-enoyl, n-C16:1) + ATP → ADP + H+ + 1,2-dihexadec-9-enoyl-sn-glycerol 3-phosphate in the cytosol. diacylglycerol kinase (n-C16:1) (EC 2.7.1.107), encoded by I1C_RS0125210 or WP_000002907.1.
- 1,2-Diacyl-sn-glycerol (dioctadecanoyl, n-C18:0) + ATP → ADP + H+ + 1,2-dioctadecanoyl-sn-glycerol 3-phosphate in the cytosol. diacylglycerol kinase (n-C18:0) (EC 2.7.1.107), encoded by I1C_RS0125210 or WP_000002907.1.
- 1,2-Diacyl-sn-glycerol (dioctadec-11-enoyl, n-C18:1) + ATP → ADP + H+ + 1,2-dioctadec-11-enoyl-sn-glycerol 3-phosphate in the cytosol. diacylglycerol kinase (n-C18:1) (EC 2.7.1.107), encoded by WP_000002907.1 or I1C_RS0125210.
- (2-Aminoethyl)phosphonate + CTP + H+ → CMP-2-aminoethylphosphonate + Diphosphate in the cytosol. Ethanolamine-Phosphate Cytidylyltransferase (EC 2.7.7.14), encoded by I1C_RS0104760.
- sn-Glycero-3-phosphocholine + H2O → Choline + Glycerol 3-phosphate + H+ in the cytosol. Glycerophosphodiester Phosphodiesterase (Glycerophosphocholine) (EC 3.1.4.2, 3.1.4.46), encoded by (WP_000073609.1 or WP_000779084.1 or I1C_RS0121645) or I1C_RS0115085.
- Choline + NADP+ ⇌ betaine aldehyde + H+ + NADPH in the cytosol. Choline dehydrogenase (NADP), encoded by I1C_RS0108895 or I1C_RS1000000129430 or I1C_RS0100850 or I1C_RS0110240 or WP_000061766.1 or WP_001386983.1 or I1C_RS0124320 or I1C_RS0103320 or I1C_RS0122555 or WP_000737352.1.
- cholesterol + Phosphatidylcholine → lysophosphatidylcholine + cholesterol ester in the cytosol. Phosphatidylcholine:Sterol O-Acyltransferase (EC 2.3.1.43), encoded by WP_000118840.1 or I1C_RS0105705 or WP_000524972.1.
- 2-Acyl-Sn-Glycero-3-Phosphocholine ⇌ lysophosphatidylcholine in the cytosol. Lysolecithin 2,3-acylmutase, encoded by WP_000071141.1 or I1C_RS0120385.
- 1,2-Dianteisoheptadecanoyl-sn-glycerol + ATP → ADP + H+ + 1,2-dianteisoheptadecanoyl-sn-glycerol 3-phosphate (14-methyl-hexadecanoyl, anteiso-C17) in the cytosol. anteisoheptadecanoyl-Diacylglycerol kinase (EC 2.7.1.107), encoded by WP_000002907.1 or I1C_RS0125210.
- 1,2-Dianteisopentadecanoyl-sn-glycerol + ATP → ADP + H+ + 1,2-dianteisopentadecanoyl-sn-glycerol 3-phosphate (12-methyl-tetradecanoyl, anteiso-C15) in the cytosol. anteisopentadecanoyl-Diacylglycerol kinase (EC 2.7.1.107), encoded by I1C_RS0125210 or WP_000002907.1.
- 1,2-Diisoheptadecanoyl-sn-glycerol + ATP → ADP + H+ + 1,2-diisoheptadecanoyl-sn-glycerol 3-phosphate (15-methyl-hexadecanoyl, iso-C17) in the cytosol. isoheptadecanoyl-Diacylglycerol kinase (EC 2.7.1.107), encoded by I1C_RS0125210 or WP_000002907.1.
- 1,2-Diisohexadecanoyl-sn-glycerol + ATP → ADP + H+ + 1,2-diisohexadecanoyl-sn-glycerol 3-phosphate (14-methyl-pentadecanoyl, iso-C16) in the cytosol. isohexadecanoyl-Diacylglycerol kinase (EC 2.7.1.107), encoded by I1C_RS0125210 or WP_000002907.1.
- 1,2-Diisopentadecanoyl-sn-glycerol + ATP → ADP + H+ + 1,2-diisopentadecanoyl-sn-glycerol 3-phosphate (13-methyl-tetradecanoyl, iso-C15) in the cytosol. isopentadecanoyl-Diacylglycerol kinase (EC 2.7.1.107), encoded by WP_000002907.1 or I1C_RS0125210.
- 1,2-Diisotetradecanoyl-sn-glycerol + ATP → ADP + H+ + 1,2-diisotetradecanoyl-sn-glycerol 3-phosphate (12-methyl-tridecanoyl, iso-C14) in the cytosol. isotetradecanoyl-Diacylglycerol kinase (EC 2.7.1.107), encoded by WP_000002907.1 or I1C_RS0125210.
- 1-Acyl-sn-glycero-3-phosphoethanolamine (n-C12:0) + H2O → laurate + sn-Glycero-3-phosphoethanolamine + H+ in the cytosol. Lysophospholipase L1 (2-acylglycerophosphoethanolamine, n-C12:0) (EC 3.1.1.5), encoded by WP_000487654.1 or I1C_RS0124070.
- sn-Glycero-3-phosphoethanolamine + H2O → Ethanolamine + Glycerol 3-phosphate + H+ in the cytosol. Glycerophosphodiester phosphodiesterase (Glycerophosphoethanolamine) (EC 3.1.4.46), encoded by (WP_000779084.1 or I1C_RS0121645 or WP_000073609.1) or I1C_RS0115085.
- 1-Acyl-sn-glycero-3-phosphoethanolamine (n-C14:0) + H2O → sn-Glycero-3-phosphoethanolamine + H+ + tetradecanoate (n-C14:0) in the cytosol. Lysophospholipase L1 (2-acylglycerophosphoethanolamine, n-C14:0) (EC 3.1.1.5), encoded by WP_000487654.1 or I1C_RS0124070.
- 1-Acyl-sn-glycero-3-phosphoethanolamine (n-C14:1) + H2O → sn-Glycero-3-phosphoethanolamine + H+ + tetradecenoate (n-C14:1) in the cytosol. Lysophospholipase L1 (2-acylglycerophosphoethanolamine, n-C14:1) (EC 3.1.1.5), encoded by I1C_RS0124070 or WP_000487654.1.
- 1-Acyl-sn-glycero-3-phosphoethanolamine (n-C16:0) + H2O → sn-Glycero-3-phosphoethanolamine + H+ + Hexadecanoate (n-C16:0) in the cytosol. Lysophospholipase L1 (2-acylglycerophosphoethanolamine, n-C16:0) (EC 3.1.1.5), encoded by WP_000487654.1 or I1C_RS0124070.
- 1-Acyl-sn-glycero-3-phosphoethanolamine (n-C16:1) + H2O → sn-Glycero-3-phosphoethanolamine + H+ + Hexadecenoate (n-C16:1) in the cytosol. Lysophospholipase L1 (2-acylglycerophosphoethanolamine, n-C16:1) (EC 3.1.1.5), encoded by I1C_RS0124070 or WP_000487654.1.
- 1-Acyl-sn-glycero-3-phosphoethanolamine (n-C18:0) + H2O → sn-Glycero-3-phosphoethanolamine + H+ + octadecanoate (n-C18:0) in the cytosol. Lysophospholipase L1 (2-acylglycerophosphoethanolamine, n-C18:0) (EC 3.1.1.5), encoded by WP_000487654.1 or I1C_RS0124070.
- 1-Acyl-sn-glycero-3-phosphoethanolamine (n-C18:1) + H2O → sn-Glycero-3-phosphoethanolamine + H+ + octadecenoate (n-C18:1) in the cytosol. Lysophospholipase L1 (2-acylglycerophosphoethanolamine, n-C18:1) (EC 3.1.1.5), encoded by I1C_RS0124070 or WP_000487654.1.
- 1-Acyl-sn-glycero-3-phosphoglycerol (n-C12:0) + H2O → laurate + Glycerophosphoglycerol + H+ in the cytosol. Lysophospholipase L1 (2-acylglycerophosphoglycerol, n-C12:0) (EC 3.1.1.5), encoded by I1C_RS0124070 or WP_000487654.1.
- Glycerophosphoglycerol + H2O → Glycerol 3-phosphate + Glycerol + H+ in the cytosol. Glycerophosphodiester phosphodiesterase (Glycerophosphoglycerol) (EC 3.1.4.46), encoded by (WP_000073609.1 or WP_000779084.1 or I1C_RS0121645) or I1C_RS0115085.
- 1-Acyl-sn-glycero-3-phosphoglycerol (n-C14:0) + H2O → Glycerophosphoglycerol + H+ + tetradecanoate (n-C14:0) in the cytosol. Lysophospholipase L1 (2-acylglycerophosphoglycerol, n-C14:0) (EC 3.1.1.5), encoded by WP_000487654.1 or I1C_RS0124070.
- 1-Acyl-sn-glycero-3-phosphoglycerol (n-C14:1) + H2O → Glycerophosphoglycerol + H+ + tetradecenoate (n-C14:1) in the cytosol. Lysophospholipase L1 (2-acylglycerophosphoglycerol, n-C14:1) (EC 3.1.1.5), encoded by WP_000487654.1 or I1C_RS0124070.
- 1-Acyl-sn-glycero-3-phosphoglycerol (n-C16:0) + H2O → Glycerophosphoglycerol + H+ + Hexadecanoate (n-C16:0) in the cytosol. Lysophospholipase L1 (2-acylglycerophosphoglycerol, n-C16:0) (EC 3.1.1.5), encoded by I1C_RS0124070 or WP_000487654.1.
- 1-Acyl-sn-glycero-3-phosphoglycerol (n-C16:1) + H2O → Glycerophosphoglycerol + H+ + Hexadecenoate (n-C16:1) in the cytosol. Lysophospholipase L1 (2-acylglycerophosphoglycerol, n-C16:1) (EC 3.1.1.5), encoded by I1C_RS0124070 or WP_000487654.1.
- 1-Acyl-sn-glycero-3-phosphoglycerol (n-C18:0) + H2O → Glycerophosphoglycerol + H+ + octadecanoate (n-C18:0) in the cytosol. Lysophospholipase L1 (2-acylglycerophosphoglycerol, n-C18:0) (EC 3.1.1.5), encoded by WP_000487654.1 or I1C_RS0124070.
- 1-Acyl-sn-glycero-3-phosphoglycerol (n-C18:1) + H2O → Glycerophosphoglycerol + H+ + octadecenoate (n-C18:1) in the cytosol. Lysophospholipase L1 (2-acylglycerophosphoglycerol, n-C18:1) (EC 3.1.1.5), encoded by I1C_RS0124070 or WP_000487654.1.
- 2-dodecanoyl-sn-glycerol 3-phosphate + H2O → laurate + Glycerol 3-phosphate + 2 H+ in the cytosol. Lysophospholipase L2 (2-acylglycerophosphotidate, n-C12:0) (EC 3.1.1.5), encoded by WP_000487654.1 or I1C_RS0124070.
- 2-tetradecanoyl-sn-glycerol 3-phosphate + H2O → Glycerol 3-phosphate + 2 H+ + tetradecanoate (n-C14:0) in the cytosol. Lysophospholipase L2 (2-acylglycerophosphotidate, n-C14:0) (EC 3.1.1.5), encoded by I1C_RS0124070 or WP_000487654.1.
- 2-tetradec-7-enoyl-sn-glycerol 3-phosphate + H2O → Glycerol 3-phosphate + 2 H+ + tetradecenoate (n-C14:1) in the cytosol. Lysophospholipase L2 (2-acylglycerophosphotidate, n-C14:1) (EC 3.1.1.5), encoded by I1C_RS0124070 or WP_000487654.1.
- 2-hexadecanoyl-sn-glycerol 3-phosphate + H2O → Glycerol 3-phosphate + 2 H+ + Hexadecanoate (n-C16:0) in the cytosol. Lysophospholipase L2 (2-acylglycerophosphotidate, n-C16:0) (EC 3.1.1.5), encoded by I1C_RS0124070 or WP_000487654.1.
- 2-hexadec-9-enoyl-sn-glycerol 3-phosphate + H2O → Glycerol 3-phosphate + 2 H+ + Hexadecenoate (n-C16:1) in the cytosol. Lysophospholipase L2 (2-acylglycerophosphotidate, n-C16:1) (EC 3.1.1.5), encoded by I1C_RS0124070 or WP_000487654.1.
- 2-octadecanoyl-sn-glycerol 3-phosphate + H2O → Glycerol 3-phosphate + 2 H+ + octadecanoate (n-C18:0) in the cytosol. Lysophospholipase L2 (2-acylglycerophosphotidate, n-C18:0) (EC 3.1.1.5), encoded by WP_000487654.1 or I1C_RS0124070.
- 2-octadec-11-enoyl-sn-glycerol 3-phosphate + H2O → Glycerol 3-phosphate + 2 H+ + octadecenoate (n-C18:1) in the cytosol. Lysophospholipase L2 (2-acylglycerophosphotidate, n-C18:1) (EC 3.1.1.5), encoded by I1C_RS0124070 or WP_000487654.1.
- 2-Acyl-sn-glycero-3-phosphoethanolamine (n-C12:0) + H2O → laurate + sn-Glycero-3-phosphoethanolamine + H+ in the cytosol. Lysophospholipase L2 (2-acylglycerophosphoethanolamine, n-C12:0) (EC 3.1.1.5), encoded by WP_000487654.1 or I1C_RS0124070.
- 2-Acyl-sn-glycero-3-phosphoethanolamine (n-C14:0) + H2O → sn-Glycero-3-phosphoethanolamine + H+ + tetradecanoate (n-C14:0) in the cytosol. Lysophospholipase L2 (2-acylglycerophosphoethanolamine, n-C14:0) (EC 3.1.1.5), encoded by I1C_RS0124070 or WP_000487654.1.
- 2-Acyl-sn-glycero-3-phosphoethanolamine (n-C14:1) + H2O → sn-Glycero-3-phosphoethanolamine + H+ + tetradecenoate (n-C14:1) in the cytosol. Lysophospholipase L2 (2-acylglycerophosphoethanolamine, n-C14:1) (EC 3.1.1.5), encoded by I1C_RS0124070 or WP_000487654.1.
- 2-Acyl-sn-glycero-3-phosphoethanolamine (n-C16:0) + H2O → sn-Glycero-3-phosphoethanolamine + H+ + Hexadecanoate (n-C16:0) in the cytosol. Lysophospholipase L2 (2-acylglycerophosphoethanolamine, n-C16:0) (EC 3.1.1.5), encoded by I1C_RS0124070 or WP_000487654.1.
- 2-Acyl-sn-glycero-3-phosphoethanolamine (n-C16:1) + H2O → sn-Glycero-3-phosphoethanolamine + H+ + Hexadecenoate (n-C16:1) in the cytosol. Lysophospholipase L2 (2-acylglycerophosphoethanolamine, n-C16:1) (EC 3.1.1.5), encoded by I1C_RS0124070 or WP_000487654.1.
- 2-Acyl-sn-glycero-3-phosphoethanolamine (n-C18:0) + H2O → sn-Glycero-3-phosphoethanolamine + H+ + octadecanoate (n-C18:0) in the cytosol. Lysophospholipase L2 (2-acylglycerophosphoethanolamine, n-C18:0) (EC 3.1.1.5), encoded by I1C_RS0124070 or WP_000487654.1.
- 2-Acyl-sn-glycero-3-phosphoethanolamine (n-C18:1) + H2O → sn-Glycero-3-phosphoethanolamine + H+ + octadecenoate (n-C18:1) in the cytosol. Lysophospholipase L2 (2-acylglycerophosphoethanolamine, n-C18:1) (EC 3.1.1.5), encoded by WP_000487654.1 or I1C_RS0124070.
- 2-Acyl-sn-glycero-3-phosphoglycerol (n-C12:0) + H2O → laurate + Glycerophosphoglycerol + H+ in the cytosol. Lysophospholipase L2 (2-acylglycerophosphoglycerol, n-C12:0) (EC 3.1.1.5), encoded by I1C_RS0124070 or WP_000487654.1.
- 2-Acyl-sn-glycero-3-phosphoglycerol (n-C14:0) + H2O → Glycerophosphoglycerol + H+ + tetradecanoate (n-C14:0) in the cytosol. Lysophospholipase L2 (2-acylglycerophosphoglycerol, n-C14:0) (EC 3.1.1.5), encoded by WP_000487654.1 or I1C_RS0124070.
- 2-Acyl-sn-glycero-3-phosphoglycerol (n-C14:1) + H2O → Glycerophosphoglycerol + H+ + tetradecenoate (n-C14:1) in the cytosol. Lysophospholipase L2 (2-acylglycerophosphoglycerol, n-C14:1) (EC 3.1.1.5), encoded by WP_000487654.1 or I1C_RS0124070.
- 2-Acyl-sn-glycero-3-phosphoglycerol (n-C16:0) + H2O → Glycerophosphoglycerol + H+ + Hexadecanoate (n-C16:0) in the cytosol. Lysophospholipase L2 (2-acylglycerophosphoglycerol, n-C16:0) (EC 3.1.1.5), encoded by I1C_RS0124070 or WP_000487654.1.
- 2-Acyl-sn-glycero-3-phosphoglycerol (n-C16:1) + H2O → Glycerophosphoglycerol + H+ + Hexadecenoate (n-C16:1) in the cytosol. Lysophospholipase L2 (2-acylglycerophosphoglycerol, n-C16:1) (EC 3.1.1.5), encoded by WP_000487654.1 or I1C_RS0124070.
- 2-Acyl-sn-glycero-3-phosphoglycerol (n-C18:0) + H2O → Glycerophosphoglycerol + H+ + octadecanoate (n-C18:0) in the cytosol. Lysophospholipase L2 (2-acylglycerophosphoglycerol, n-C18:0) (EC 3.1.1.5), encoded by I1C_RS0124070 or WP_000487654.1.
- 2-Acyl-sn-glycero-3-phosphoglycerol (n-C18:1) + H2O → Glycerophosphoglycerol + H+ + octadecenoate (n-C18:1) in the cytosol. Lysophospholipase L2 (2-acylglycerophosphoglycerol, n-C18:1) (EC 3.1.1.5), encoded by WP_000487654.1 or I1C_RS0124070.
- H2O + Serine phosphoethanolamine ⇌ O-phosphonatoethanaminium(1-) + H+ + L-serine in the cytosol. Serine-phosphoethanolamine ethanolaminephosphohydrolase, encoded by I1C_RS0119630.
- CTP + O-phosphonatoethanaminium(1-) + H+ → CDP-ethanolamine(1-) + Diphosphate in the cytosol. Phosphoethanolamine Cytidyltransferase (EC 2.7.7.14), encoded by I1C_RS0104760.
- 1-alkyl 2-acylglycerol + CDP-ethanolamine(1-) + H+ → 1-alkyl 2-acylglycerol 3-phosphoethanolamine + CMP + H2O in the cytosol. Alkyl Acylglycerol Phosphoethanolamine Transferase, encoded by WP_000964131.1 or I1C_RS0102025.
- S-Adenosyl-L-methionine + O-phosphonatoethanaminium(1-) ⇌ N-methylethanolaminium phosphate(1-) + S-Adenosyl-L-homocysteine + H+ in the cytosol. S-Adenosyl-L-Methionine:Ethanolamine-Phosphate N-Methyltransferase (EC 2.1.1.103), encoded by WP_000139040.1.
- N-methylethanolaminium phosphate(1-) + CTP + H+ ⇌ CDP-N-methylethanolamine + Diphosphate in the cytosol. CTP:N-methylethanolamine-phosphate cytidylyltransferase, encoded by WP_000246138.1 or I1C_RS0117635.

Subsystem: Glycerophospholipid metabolism